One subsystem of AGORA2 Pseudoflavonifractor capillosus strain ATCC 29799, a genome-scale metabolic model of Pseudoflavonifractor capillosus strain ATCC 29799, version 2.01: 14 reactions and 14 genes.
Reactions are grouped by the subsystem they have in other AGORA2 strains.

1. L-2-amino-3-oxobutanoate decarboxylation (spontaneous), EC 1.1.1.381
   L-2-amino-3-oxobutanoic acid + H+ -> ammonioacetone + CO2  (cytoplasm)
   MetaNetX MNXR68366

2. aminopropanol dehydrogenase, EC 1.1.1.75
   ammonioacetone + H+ + NADH -> 1-Aminopropan-2-ol + NAD+  (cytoplasm)

3. aspartate kinase, irreversible
   L-aspartate + ATP -> 4-Phospho-L-aspartate + ADP  (cytoplasm)
   Genes: 411467.6.3154.peg

4. aspartate-semialdehyde dehydrogenase, EC 1.2.1.11
   L-Aspartate 4-semialdehyde + NADP+ + phosphate <-> 4-Phospho-L-aspartate + H+ + NADPH  (cytoplasm)
   Genes: 411467.6.1637_2.peg
   MetaNetX MNXR832

5. homoserine dehydrogenase (NADH), EC 1.1.1.3
   L-homoserine + NAD+ <-> L-Aspartate 4-semialdehyde + H+ + NADH  (cytoplasm)
   Genes: 411467.6.3155.peg
   MetaNetX MNXR3044

6. homoserine dehydrogenase (NADPH), EC 1.1.1.3
   L-homoserine + NADP+ <-> L-Aspartate 4-semialdehyde + H+ + NADPH  (cytoplasm)
   Genes: 411467.6.3155.peg
   MetaNetX MNXR3045

7. homoserine kinase, EC 2.7.1.39
   ATP + L-homoserine -> ADP + H+ + O-phosphonato-L-homoserine(2-)  (cytoplasm)
   Genes: 411467.6.2745_6.peg
   Rhea 13988; KEGG R01771; MetaNetX MNXR100737

8. Threonine Synthase, EC 4.2.3.1
   H2O + O-phosphonato-L-homoserine(2-) -> phosphate + L-threonine  (cytoplasm)
   Genes: 411467.6.1508.peg or 411467.6.283.peg or 411467.6.2858.peg
   KEGG R01466; MetaNetX MNXR104846

9. Threonine aldolase
   L-threonine -> Acetaldehyde + Glycine  (cytoplasm)
   Genes: 411467.6.1811.peg

10. Glycine Hydroxymethyltransferase, Reversible, EC 2.1.2.1
   L-serine + 5,6,7,8-Tetrahydrofolate <-> Glycine + H2O + 5,10-Methylenetetrahydrofolate  (cytoplasm)
   Genes: 411467.6.1663.peg
   Rhea 15484; KEGG R00945; MetaNetX MNXR100142

11. L-Threonine Deaminase, EC 4.3.1.19
   L-threonine -> 2-Oxobutanoate + Ammonium  (cytoplasm)
   Genes: 411467.6.131_1.peg
   KEGG R00996; MetaNetX MNXR104714

12. 3-Phospho-D-glycerateNAD+ 2-oxidoreductase, EC 1.1.1.95
   3-Phospho-D-glycerate + NAD+ <-> 3-phosphonatooxypyruvate(3-) + H+ + NADH  (cytoplasm)
   Genes: 411467.6.1813.peg or 411467.6.2152.peg
   MetaNetX MNXR4184

13. Phosphoserine Transaminase, EC 2.6.1.52
   3-phosphonatooxypyruvate(3-) + L-glutamate -> 2-Oxoglutarate + O-Phospho-L-serine  (cytoplasm)
   Genes: 411467.6.2151_2.peg
   Rhea 14332; KEGG R04173; MetaNetX MNXR103225

14. Phosphoserine Phosphatase (L-Serine), EC 3.1.3.3
   H2O + O-Phospho-L-serine -> phosphate + L-serine  (cytoplasm)
   Genes: 411467.6.1254_4.peg
   Rhea 21211; KEGG R00582; MetaNetX MNXR103260

Subsystem: Glycine, serine, alanine, and threonine metabolism